# Metabolic pathways - Stenotrophomonas cyclobalanopsidis (part 2 of 5)
KEGG pathway scyc01100
Organism: Stenotrophomonas cyclobalanopsidis (Prokaryotes > Bacteria > other Gammaproteobacteria > Stenotrophomonas)
Derived from the reference map by orthology, which does not show that the pathway is active here.
Only part of this genome's gene assignments is listed here.

Shikimate pathway, phosphoenolpyruvate + erythrose-4P => chorismate (module M00022, complete in this genome)
2) 2-Dehydro-3-deoxy-D-arabino-heptonate 7-phosphate <=> 3-Dehydroquinate. 2-Dehydro-3-deoxy-D-arabino-heptonate 7-phosphate <=> 3-Dehydroquinate + Orthophosphate (R03083, EC 4.2.3.4). Catalysed by 3-dehydroquinate synthase: aroB (AB1723_09945).
3) 3-Dehydroquinate <=> 3-Dehydroshikimate. 3-Dehydroquinate <=> 3-Dehydroshikimate + H2O (R03084, EC 4.2.1.10). Catalysed by 3-dehydroquinate dehydratase II: aroQ (AB1723_12920).
4) 3-Dehydroshikimate <=> Shikimate. Shikimate + NADP+ <=> 3-Dehydroshikimate + NADPH + H+ (R02413, EC 1.1.1.25). Catalysed by shikimate dehydrogenase: aroE (AB1723_14250).
5) Shikimate <=> Shikimate 3-phosphate. Reaction R02412.
6) Shikimate 3-phosphate <=> 5-O-(1-Carboxyvinyl)-3-phosphoshikimate. Phosphoenolpyruvate + Shikimate 3-phosphate <=> Orthophosphate + 5-O-(1-Carboxyvinyl)-3-phosphoshikimate (R03460, EC 2.5.1.19). Catalysed by 3-phosphoshikimate 1-carboxyvinyltransferase: aroA (AB1723_07405).
7) 5-O-(1-Carboxyvinyl)-3-phosphoshikimate <=> Chorismate. 5-O-(1-Carboxyvinyl)-3-phosphoshikimate <=> Chorismate + Orthophosphate (R01714, EC 4.2.3.5). Catalysed by chorismate synthase: aroC (AB1723_08900).

Riboflavin biosynthesis, plants and bacteria, GTP => riboflavin/FMN/FAD (module M00125, complete in this genome)
1) GTP <=> 2,5-Diamino-6-(5-phospho-D-ribosylamino)pyrimidin-4(3H)-one. GTP + 4 H2O <=> Formate + 2,5-Diamino-6-(5-phospho-D-ribosylamino)pyrimidin-4(3H)-one + 2 Orthophosphate (R00425, EC 3.5.4.25). Catalysed by GTP cyclohydrolase II: ribA (AB1723_12625); 3,4-dihydroxy 2-butanone 4-phosphate synthase / GTP cyclohydrolase II: ribB (AB1723_18560).
2) 2,5-Diamino-6-(5-phospho-D-ribosylamino)pyrimidin-4(3H)-one <=> 5-Amino-6-(5'-phosphoribosylamino)uracil. 2,5-Diamino-6-(5-phospho-D-ribosylamino)pyrimidin-4(3H)-one + H2O <=> 5-Amino-6-(5'-phosphoribosylamino)uracil + Ammonia (R03459, EC 3.5.4.26). Catalysed by diaminohydroxyphosphoribosylaminopyrimidine deaminase / 5-amino-6-(5-phosphoribosylamino)uracil reductase: ribD (AB1723_18395).
3) 5-Amino-6-(5'-phosphoribosylamino)uracil <=> 5-Amino-6-(5'-phospho-D-ribitylamino)uracil. 5-Amino-6-(5'-phospho-D-ribitylamino)uracil + NADP+ <=> 5-Amino-6-(5'-phosphoribosylamino)uracil + NADPH + H+ (R03458, EC 1.1.1.193). Catalysed by diaminohydroxyphosphoribosylaminopyrimidine deaminase / 5-amino-6-(5-phosphoribosylamino)uracil reductase: ribD.
4) 5-Amino-6-(5'-phospho-D-ribitylamino)uracil <=> 5-Amino-6-(1-D-ribitylamino)uracil. 5-Amino-6-(5'-phospho-D-ribitylamino)uracil + H2O <=> 5-Amino-6-(1-D-ribitylamino)uracil + Orthophosphate (R07280, EC 3.1.3.104). Catalysed by FMN hydrolase / 5-amino-6-(5-phospho-D-ribitylamino)uracil phosphatase: AB1723_16895.
5) New starting compound: D-Ribulose 5-phosphate <=> L-3,4-Dihydroxybutan-2-one 4-phosphate. D-Ribulose 5-phosphate <=> L-3,4-Dihydroxybutan-2-one 4-phosphate + Formate (R07281, EC 4.1.99.12). Catalysed by 3,4-dihydroxy 2-butanone 4-phosphate synthase / GTP cyclohydrolase II: ribB.
6) 5-Amino-6-(1-D-ribitylamino)uracil + L-3,4-Dihydroxybutan-2-one 4-phosphate <=> 6,7-Dimethyl-8-(D-ribityl)lumazine. 5-Amino-6-(1-D-ribitylamino)uracil + L-3,4-Dihydroxybutan-2-one 4-phosphate <=> 6,7-Dimethyl-8-(D-ribityl)lumazine + 2 H2O + Orthophosphate (R04457, EC 2.5.1.78). Catalysed by 6,7-dimethyl-8-ribityllumazine synthase: ribH (AB1723_18565).
7) 6,7-Dimethyl-8-(D-ribityl)lumazine <=> Riboflavin. Reaction R00066.
8) Riboflavin <=> FMN. Reaction R00549.
9) FMN <=> FAD. Reaction R00161.

UDP-MurNAc biosynthesis, Fru-6P => UDP-MurNAc (module M00995, complete in this genome)
1) D-Fructose 6-phosphate <=> D-Glucosamine 6-phosphate. Reaction R00768.
2) D-Glucosamine 6-phosphate <=> alpha-D-Glucosamine 1-phosphate. alpha-D-Glucosamine 1-phosphate <=> D-Glucosamine 6-phosphate (R02060, EC 5.4.2.10). Catalysed by phosphoglucosamine mutase: glmM (AB1723_08835).
3) alpha-D-Glucosamine 1-phosphate <=> N-Acetyl-alpha-D-glucosamine 1-phosphate. Acetyl-CoA + alpha-D-Glucosamine 1-phosphate <=> CoA + N-Acetyl-alpha-D-glucosamine 1-phosphate (R05332, EC 2.3.1.157). Catalysed by bifunctional UDP-N-acetylglucosamine pyrophosphorylase / glucosamine-1-phosphate N-acetyltransferase: glmU (AB1723_12325).
4) N-Acetyl-alpha-D-glucosamine 1-phosphate <=> UDP-N-acetyl-alpha-D-glucosamine. UTP + N-Acetyl-alpha-D-glucosamine 1-phosphate <=> Diphosphate + UDP-N-acetyl-alpha-D-glucosamine (R00416, EC 2.7.7.23). Catalysed by bifunctional UDP-N-acetylglucosamine pyrophosphorylase / glucosamine-1-phosphate N-acetyltransferase: glmU.
5) UDP-N-acetyl-alpha-D-glucosamine <=> UDP-N-acetyl-3-(1-carboxyvinyl)-D-glucosamine. Phosphoenolpyruvate + UDP-N-acetyl-alpha-D-glucosamine <=> UDP-N-acetyl-3-(1-carboxyvinyl)-D-glucosamine + Orthophosphate (R00660, EC 2.5.1.7). Catalysed by UDP-N-acetylglucosamine 1-carboxyvinyltransferase: murA (AB1723_01000).
6) UDP-N-acetyl-3-(1-carboxyvinyl)-D-glucosamine <=> UDP-N-acetylmuramate. UDP-N-acetylmuramate + NAD+ <=> UDP-N-acetyl-3-(1-carboxyvinyl)-D-glucosamine + NADH + H+ (R03191, EC 1.3.1.98). Catalysed by UDP-N-acetylmuramate dehydrogenase: murB (AB1723_04580). Alternatively: UDP-N-acetylmuramate + NADP+ <=> UDP-N-acetyl-3-(1-carboxyvinyl)-D-glucosamine + NADPH + H+ (R03192, EC 1.3.1.98). Catalysed by UDP-N-acetylmuramate dehydrogenase: murB.

Tryptophan biosynthesis, chorismate => tryptophan (module M00023, complete in this genome)
1) Chorismate <=> Anthranilate. Chorismate + Ammonia <=> Anthranilate + Pyruvate + H2O (R00985, EC 4.1.3.27). Catalysed by anthranilate synthase component I: trpE (AB1723_13405). Alternatively: Chorismate + L-Glutamine <=> Anthranilate + Pyruvate + L-Glutamate (R00986, EC 4.1.3.27). Catalysed by anthranilate synthase component I: trpE.
2) Anthranilate <=> N-(5-Phospho-D-ribosyl)anthranilate. Reaction R01073.
3) N-(5-Phospho-D-ribosyl)anthranilate <=> 1-(2-Carboxyphenylamino)-1-deoxy-D-ribulose 5-phosphate (R03509, EC 5.3.1.24). Catalysed by phosphoribosylanthranilate isomerase: AB1723_08870.
4) 1-(2-Carboxyphenylamino)-1-deoxy-D-ribulose 5-phosphate <=> Indoleglycerol phosphate. 1-(2-Carboxyphenylamino)-1-deoxy-D-ribulose 5-phosphate <=> Indoleglycerol phosphate + CO2 + H2O (R03508, EC 4.1.1.48). Catalysed by indole-3-glycerol phosphate synthase: trpC (AB1723_13385).
5) Indoleglycerol phosphate <=> L-Tryptophan. L-Serine + Indoleglycerol phosphate <=> L-Tryptophan + D-Glyceraldehyde 3-phosphate + H2O (R02722, EC 4.2.1.20). Catalysed by tryptophan synthase alpha chain: trpA (AB1723_08845); tryptophan synthase beta chain: trpB (AB1723_08855).

Guanine ribonucleotide biosynthesis, IMP => GDP,GTP (module M00050, complete in this genome)
1) IMP <=> Xanthosine 5'-phosphate. IMP + NAD+ + H2O <=> Xanthosine 5'-phosphate + NADH + H+ (R01130, EC 1.1.1.205). Catalysed by IMP dehydrogenase: guaB (AB1723_04430).
2) Xanthosine 5'-phosphate <=> GMP. ATP + Xanthosine 5'-phosphate + Ammonia <=> AMP + Diphosphate + GMP (R01230, EC 6.3.5.2). Catalysed by GMP synthase (glutamine-hydrolysing): AB1723_06965. Alternatively: ATP + Xanthosine 5'-phosphate + L-Glutamine + H2O <=> AMP + Diphosphate + GMP + L-Glutamate (R01231, EC 6.3.5.2). Catalysed by GMP synthase (glutamine-hydrolysing): AB1723_06965.
3) GMP <=> GDP. ATP + GMP <=> ADP + GDP (R00332, EC 2.7.4.8). Catalysed by guanylate kinase: gmk (AB1723_11110).
4) GDP <=> GTP. ATP + GDP <=> ADP + GTP (R00330, EC 2.7.4.6). Catalysed by nucleoside-diphosphate kinase: ndk (AB1723_04380).

Leucine degradation, leucine => acetoacetate + acetyl-CoA (module M00036, complete in this genome)
1) L-Leucine <=> 4-Methyl-2-oxopentanoate. Reaction R01090.
2) 4-Methyl-2-oxopentanoate + Enzyme N6-(lipoyl)lysine => [Dihydrolipoyllysine-residue (2-methylpropanoyl)transferase] S-(3-methylbutanoyl)dihydrolipoyllysine. 4-Methyl-2-oxopentanoate + Thiamin diphosphate <=> 3-Methyl-1-hydroxybutyl-ThPP + CO2 (R07601, EC 1.2.4.4). Catalysed by 2-oxoisovalerate dehydrogenase E1 component subunit alpha: pdhA (AB1723_13520). Then: 3-Methyl-1-hydroxybutyl-ThPP + Enzyme N6-(lipoyl)lysine <=> [Dihydrolipoyllysine-residue (2-methylpropanoyl)transferase] S-(3-methylbutanoyl)dihydrolipoyllysine + Thiamin diphosphate (R07602, EC 1.2.4.4). Catalysed by 2-oxoisovalerate dehydrogenase E1 component subunit alpha: pdhA.
3) [Dihydrolipoyllysine-residue (2-methylpropanoyl)transferase] S-(3-methylbutanoyl)dihydrolipoyllysine <=> 3-Methylbutanoyl-CoA + Enzyme N6-(dihydrolipoyl)lysine. Reaction R04097.
4) Enzyme N6-(dihydrolipoyl)lysine <=> Enzyme N6-(lipoyl)lysine. Enzyme N6-(dihydrolipoyl)lysine + NAD+ <=> Enzyme N6-(lipoyl)lysine + NADH + H+ (R07618, EC 1.8.1.4). Catalysed by dihydrolipoyl dehydrogenase: lpdA (AB1723_12390), AB1723_17550.
5) From the product of step 3: 3-Methylbutanoyl-CoA <=> 3-Methylcrotonyl-CoA. Reaction R04095.
6) 3-Methylcrotonyl-CoA <=> 3-Methylglutaconyl-CoA. ATP + 3-Methylcrotonyl-CoA + HCO3- <=> ADP + Orthophosphate + 3-Methylglutaconyl-CoA (R04138, EC 6.4.1.4). Catalysed by 3-methylcrotonyl-CoA carboxylase alpha subunit: AB1723_16435.
7) 3-Methylglutaconyl-CoA <=> (S)-3-Hydroxy-3-methylglutaryl-CoA. (S)-3-Hydroxy-3-methylglutaryl-CoA <=> 3-Methylglutaconyl-CoA + H2O (R02085, EC 4.2.1.18). Catalysed by methylglutaconyl-CoA hydratase: AB1723_04920.
8) (S)-3-Hydroxy-3-methylglutaryl-CoA <=> Acetoacetate. Reaction R01360.

Citrate cycle, first carbon oxidation, oxaloacetate => 2-oxoglutarate (module M00010, complete in this genome)
1) Oxaloacetate + Acetyl-CoA <=> Citrate. Citrate + CoA <=> Acetyl-CoA + H2O + Oxaloacetate (R00351, EC 2.3.3.5). Catalysed by 2-methylcitrate synthase: prpC.
2) Citrate <=> Isocitrate. Citrate <=> cis-Aconitate + H2O (R01325, EC 4.2.1.3). Catalysed by aconitate hydratase 2 / 2-methylisocitrate dehydratase: acnB; aconitate hydratase A / 2-methylisocitrate dehydratase: acnA. Then: Isocitrate <=> cis-Aconitate + H2O (R01900, EC 4.2.1.3). Catalysed by aconitate hydratase 2 / 2-methylisocitrate dehydratase: acnB; aconitate hydratase A / 2-methylisocitrate dehydratase: acnA. Alternatively: Citrate <=> Isocitrate (R01324, EC 4.2.1.3). Catalysed by aconitate hydratase 2 / 2-methylisocitrate dehydratase: acnB; aconitate hydratase A / 2-methylisocitrate dehydratase: acnA.
3) Isocitrate <=> 2-Oxoglutarate. Isocitrate + NAD+ <=> 2-Oxoglutarate + CO2 + NADH + H+ (R00709, EC 1.1.1.41). Catalysed by isocitrate dehydrogenase (NAD+): AB1723_00435.

Glyoxylate cycle (module M00012, complete in this genome)
1) Acetyl-CoA + Oxaloacetate <=> Citrate. Reaction R00351 (prpC), as in step 1 of module M00010.
2) Citrate <=> cis-Aconitate. Reaction R01325 (acnB, acnA), as in step 2 of module M00010.
3) cis-Aconitate <=> Isocitrate. Reaction R01900 (acnB, acnA), as in step 2 of module M00010.
4) Isocitrate <=> Glyoxylate. Isocitrate <=> Succinate + Glyoxylate (R00479, EC 4.1.3.1). Catalysed by isocitrate/methylisocitrate lyase: aceA.
5) Acetyl-CoA + Glyoxylate <=> (S)-Malate. (S)-Malate + CoA <=> Acetyl-CoA + H2O + Glyoxylate (R00472, EC 2.3.3.9). Catalysed by malate synthase: aceB (AB1723_16405).
6) (S)-Malate <=> Oxaloacetate. Reaction R00342.

Pentose phosphate pathway, oxidative phase, glucose-6P => ribulose-5P (module M00006, complete in this genome)
1) beta-D-Glucose 6-phosphate <=> D-Glucono-1,5-lactone 6-phosphate. beta-D-Glucose 6-phosphate + NADP+ <=> D-Glucono-1,5-lactone 6-phosphate + NADPH + H+ (R02736, EC 1.1.1.363, 1.1.1.49). Catalysed by glucose-6-phosphate 1-dehydrogenase: zwf (AB1723_03730). Alternatively: beta-D-Glucose 6-phosphate + NAD+ <=> D-Glucono-1,5-lactone 6-phosphate + NADH + H+ (R10907, EC 1.1.1.363). Catalysed by glucose-6-phosphate 1-dehydrogenase: zwf.
2) D-Glucono-1,5-lactone 6-phosphate <=> 6-Phospho-D-gluconate. D-Glucono-1,5-lactone 6-phosphate + H2O <=> 6-Phospho-D-gluconate (R02035, EC 3.1.1.31). Catalysed by 6-phosphogluconolactonase: pgl (AB1723_03720).
3) 6-Phospho-D-gluconate <=> D-Ribulose 5-phosphate. 6-Phospho-D-gluconate + NADP+ <=> D-Ribulose 5-phosphate + CO2 + NADPH + H+ (R01528, EC 1.1.1.44). Catalysed by 6-phosphogluconate dehydrogenase: gnd (AB1723_11945). Alternatively: 6-Phospho-D-gluconate + NAD+ <=> D-Ribulose 5-phosphate + CO2 + NADH + H+ (R10221, EC 1.1.1.343). Catalysed by 6-phosphogluconate dehydrogenase: gnd.

Biotin biosynthesis, pimeloyl-ACP/CoA => biotin (module M00123, complete in this genome)
1) Pimeloyl-[acyl-carrier protein] <=> 8-Amino-7-oxononanoate. Pimeloyl-[acyl-carrier protein] + L-Alanine <=> 8-Amino-7-oxononanoate + Acyl-carrier protein + CO2 (R10124, EC 2.3.1.47). Catalysed by 8-amino-7-oxononanoate synthase: bioF (AB1723_14105).
2) New starting compound: Pimeloyl-CoA <=> 8-Amino-7-oxononanoate. Pimeloyl-CoA + L-Alanine <=> 8-Amino-7-oxononanoate + CoA + CO2 (R03210, EC 2.3.1.47). Catalysed by 8-amino-7-oxononanoate synthase: bioF.
3) 8-Amino-7-oxononanoate <=> 7,8-Diaminononanoate. S-Adenosyl-L-methionine + 8-Amino-7-oxononanoate <=> S-Adenosyl-4-methylthio-2-oxobutanoate + 7,8-Diaminononanoate (R03231, EC 2.6.1.62). Catalysed by adenosylmethionine---8-amino-7-oxononanoate aminotransferase: bioA (AB1723_10165).
4) 7,8-Diaminononanoate <=> Dethiobiotin. ATP + 7,8-Diaminononanoate + CO2 <=> ADP + Orthophosphate + Dethiobiotin (R03182, EC 6.3.3.3). Catalysed by dethiobiotin synthetase: bioD (AB1723_17890).
5) Dethiobiotin <=> Biotin. Dethiobiotin + Sulfur donor + 2 S-Adenosyl-L-methionine + 2 e- + 2 H+ <=> Biotin + 2 L-Methionine + 2 5'-Deoxyadenosine (R01078, EC 2.8.1.6). Catalysed by biotin synthase: bioB (AB1723_14100).

Pyrimidine deoxyribonucleotide biosynthesis, UDP => dTTP (module M00938, complete in this genome)
1) UDP <=> dUDP. Reaction R02018.
2) dUDP <=> dUTP. ATP + dUDP <=> ADP + dUTP (R02331, EC 2.7.4.6). Catalysed by nucleoside-diphosphate kinase: ndk.
3) dUTP <=> dUMP. dUTP + H2O <=> dUMP + Diphosphate (R02100, EC 3.6.1.23). Catalysed by dUTP diphosphatase: dut (AB1723_17010).
4) dUMP <=> dTMP. dUMP + 5,10-Methylenetetrahydrofolate <=> Dihydrofolate + dTMP (R02101, EC 2.1.1.45). Catalysed by thymidylate synthase: AB1723_18915.
5) dTMP <=> dTDP. ATP + dTMP <=> ADP + dTDP (R02094, EC 2.7.4.9). Catalysed by dTMP kinase: tmk (AB1723_00755).
6) dTDP <=> dTTP. ATP + dTDP <=> ADP + dTTP (R02093, EC 2.7.4.6). Catalysed by nucleoside-diphosphate kinase: ndk.

Adenine ribonucleotide biosynthesis, IMP => ADP,ATP (module M00049, complete in this genome)
1) IMP <=> N6-(1,2-Dicarboxyethyl)-AMP. GTP + IMP + L-Aspartate <=> GDP + Orthophosphate + N6-(1,2-Dicarboxyethyl)-AMP (R01135, EC 6.3.4.4). Catalysed by adenylosuccinate synthase: AB1723_09835.
2) N6-(1,2-Dicarboxyethyl)-AMP <=> AMP. N6-(1,2-Dicarboxyethyl)-AMP <=> Fumarate + AMP (R01083, EC 4.3.2.2). Catalysed by adenylosuccinate lyase: purB.
3) AMP <=> ADP. ATP + AMP <=> 2 ADP (R00127, EC 2.7.4.3). Catalysed by adenylate kinase: AB1723_11310.
4) ADP <=> ATP. ATP + NDP <=> ADP + Nucleoside triphosphate (R00331, EC 2.7.4.6). Catalysed by nucleoside-diphosphate kinase: ndk.

Histidine degradation, histidine => N-formiminoglutamate => glutamate (module M00045, complete in this genome)
1) L-Histidine <=> Urocanate. Reaction R01168.
2) Urocanate <=> 4-Imidazolone-5-propanoate. 4-Imidazolone-5-propanoate <=> Urocanate + H2O (R02914, EC 4.2.1.49). Catalysed by urocanate hydratase: hutU (AB1723_07465).
3) 4-Imidazolone-5-propanoate <=> N-Formimino-L-glutamate. 4-Imidazolone-5-propanoate + H2O <=> N-Formimino-L-glutamate (R02288, EC 3.5.2.7). Catalysed by imidazolonepropionase: hutI (AB1723_07450).
4) N-Formimino-L-glutamate <=> N-Formyl-L-glutamate. N-Formimino-L-glutamate + H2O <=> N-Formyl-L-glutamate + Ammonia (R02286, EC 3.5.3.13). Catalysed by formimidoylglutamate deiminase: AB1723_07445.
5) N-Formyl-L-glutamate <=> L-Glutamate. N-Formyl-L-glutamate + H2O <=> Formate + L-Glutamate (R00525, EC 3.5.1.68). Catalysed by N-formylglutamate deformylase: hutG (AB1723_07460).

Pantothenate biosynthesis, valine/L-aspartate => pantothenate (module M00119, complete in this genome)
1) L-Valine <=> 3-Methyl-2-oxobutanoic acid. Reaction R01214.
2) 3-Methyl-2-oxobutanoic acid <=> 2-Dehydropantoate. 5,10-Methylenetetrahydrofolate + 3-Methyl-2-oxobutanoic acid + H2O <=> Tetrahydrofolate + 2-Dehydropantoate (R01226, EC 2.1.2.11). Catalysed by 3-methyl-2-oxobutanoate hydroxymethyltransferase: panB (AB1723_03665).
3) 2-Dehydropantoate <=> (R)-Pantoate. (R)-Pantoate + NADP+ <=> 2-Dehydropantoate + NADPH + H+ (R02472, EC 1.1.1.169). Catalysed by 2-dehydropantoate 2-reductase: panE (AB1723_14400).
4) New starting compound: L-Aspartate <=> beta-Alanine. L-Aspartate <=> beta-Alanine + CO2 (R00489, EC 4.1.1.11). Catalysed by aspartate 1-decarboxylase: panD (AB1723_03675).
5) (R)-Pantoate + beta-Alanine <=> Pantothenate. ATP + (R)-Pantoate + beta-Alanine <=> AMP + Diphosphate + Pantothenate (R02473, EC 6.3.2.1). Catalysed by pantoate--beta-alanine ligase: panC (AB1723_03670).

Pentose phosphate pathway, non-oxidative phase, fructose-6P => ribose-5P (module M00007, complete in this genome)
1) D-Fructose 6-phosphate + D-Glyceraldehyde 3-phosphate <=> D-Erythrose 4-phosphate + D-Xylulose 5-phosphate (R01067, EC 2.2.1.1). Catalysed by transketolase: tkt (AB1723_10930).
2) D-Erythrose 4-phosphate + D-Fructose 6-phosphate <=> Sedoheptulose 7-phosphate + D-Glyceraldehyde 3-phosphate. Reaction R08575.
3) Sedoheptulose 7-phosphate + D-Glyceraldehyde 3-phosphate <=> D-Ribose 5-phosphate + D-Xylulose 5-phosphate (R01641, EC 2.2.1.1). Catalysed by transketolase: tkt.
4) D-Xylulose 5-phosphate <=> D-Ribulose 5-phosphate. D-Ribulose 5-phosphate <=> D-Xylulose 5-phosphate (R01529, EC 5.1.3.1). Catalysed by ribulose-phosphate 3-epimerase: rpe (AB1723_13420).
5) D-Ribulose 5-phosphate <=> D-Ribose 5-phosphate. D-Ribose 5-phosphate <=> D-Ribulose 5-phosphate (R01056, EC 5.3.1.6). Catalysed by ribose 5-phosphate isomerase A: rpiA (AB1723_11205).

Entner-Doudoroff pathway, glucose-6P => glyceraldehyde-3P + pyruvate (module M00008, complete in this genome)
1) beta-D-Glucose 6-phosphate <=> D-Glucono-1,5-lactone 6-phosphate. Reaction R02736 (zwf), as in step 1 of module M00006.
2) D-Glucono-1,5-lactone 6-phosphate <=> 6-Phospho-D-gluconate. Reaction R02035 (pgl), as in step 2 of module M00006.
3) 6-Phospho-D-gluconate <=> 2-Dehydro-3-deoxy-6-phospho-D-gluconate. 6-Phospho-D-gluconate <=> 2-Dehydro-3-deoxy-6-phospho-D-gluconate + H2O (R02036, EC 4.2.1.12). Catalysed by phosphogluconate dehydratase: edd (AB1723_03715).
4) 2-Dehydro-3-deoxy-6-phospho-D-gluconate <=> D-Glyceraldehyde 3-phosphate + Pyruvate (R05605, EC 4.1.2.14). Catalysed by 2-dehydro-3-deoxyphosphogluconate aldolase / (4S)-4-hydroxy-2-oxoglutarate aldolase: eda (AB1723_03710), eda (AB1723_15530).

Glycine cleavage system (module M00621, complete in this genome)
1) Glycine + Lipoylprotein <=> [Protein]-S8-aminomethyldihydrolipoyllysine + CO2 (R03425, EC 1.4.4.2). Catalysed by glycine cleavage system P protein (glycine dehydrogenase): gcvP (AB1723_09770).
2) [Protein]-S8-aminomethyldihydrolipoyllysine + Tetrahydrofolate <=> Dihydrolipoylprotein + 5,10-Methylenetetrahydrofolate + Ammonia (R04125, EC 2.1.2.10). Catalysed by glycine cleavage system T protein (aminomethyltransferase): gcvT (AB1723_10120).
3) Dihydrolipoylprotein <=> Lipoylprotein. Dihydrolipoylprotein + NAD+ <=> Lipoylprotein + NADH + H+ (R03815, EC 1.8.1.4). Catalysed by dihydrolipoyl dehydrogenase: lpdA, AB1723_17550.
4) From the substrate of step 2: Glycine + Tetrahydrofolate <=> Ammonia + 5,10-Methylenetetrahydrofolate. Glycine + Tetrahydrofolate + NAD+ <=> 5,10-Methylenetetrahydrofolate + Ammonia + CO2 + NADH + H+ (R01221, EC 1.4.1.27). Catalysed by glycine cleavage system P protein (glycine dehydrogenase): gcvP; dihydrolipoyl dehydrogenase: lpdA, AB1723_17550; glycine cleavage system T protein (aminomethyltransferase): gcvT; glycine cleavage system H protein: gcvH (AB1723_10115).

dTDP-L-Rha biosynthesis, Glc-1P => dTDP-L-Rha (module M00793, complete in this genome)
1) D-Glucose 1-phosphate <=> dTDP-glucose. dTTP + D-Glucose 1-phosphate <=> Diphosphate + dTDP-glucose (R02328, EC 2.7.7.24). Catalysed by glucose-1-phosphate thymidylyltransferase: rfbA (AB1723_18090).
2) dTDP-glucose <=> dTDP-4-oxo-6-deoxy-D-glucose. dTDP-glucose <=> dTDP-4-oxo-6-deoxy-D-glucose + H2O (R06513, EC 4.2.1.46). Catalysed by dTDP-glucose 4,6-dehydratase: rfbB (AB1723_18085).
3) dTDP-4-oxo-6-deoxy-D-glucose <=> dTDP-4-dehydro-beta-L-rhamnose (R06514, EC 5.1.3.13). Catalysed by dTDP-4-dehydrorhamnose 3,5-epimerase: rfbC (AB1723_18095).
4) dTDP-4-dehydro-beta-L-rhamnose <=> dTDP-L-rhamnose. dTDP-L-rhamnose + NADP+ <=> dTDP-4-dehydro-beta-L-rhamnose + NADPH + H+ (R02777, EC 1.1.1.133). Catalysed by dTDP-4-dehydrorhamnose reductase: rfbD (AB1723_18100).

Arginine biosynthesis, glutamate => acetylcitrulline => arginine (module M00845, complete in this genome)
1) L-Glutamate <=> N-Acetyl-L-glutamate. Acetyl-CoA + L-Glutamate <=> CoA + N-Acetyl-L-glutamate (R00259, EC 2.3.1.1). Catalysed by bifunctional N-acetylglutamate synthase/kinase: AB1723_08265.
2) N-Acetyl-L-glutamate <=> N-Acetyl-L-glutamate 5-phosphate. ATP + N-Acetyl-L-glutamate <=> ADP + N-Acetyl-L-glutamate 5-phosphate (R02649, EC 2.7.2.8). Catalysed by bifunctional N-acetylglutamate synthase/kinase: AB1723_08265.
3) N-Acetyl-L-glutamate 5-phosphate <=> N-Acetyl-L-glutamate 5-semialdehyde. N-Acetyl-L-glutamate 5-semialdehyde + Orthophosphate + NADP+ <=> N-Acetyl-L-glutamate 5-phosphate + NADPH + H+ (R03443, EC 1.2.1.38). Catalysed by N-acetyl-gamma-glutamyl-phosphate reductase: argC (AB1723_08255).
4) N-Acetyl-L-glutamate 5-semialdehyde <=> N-Acetylornithine. Reaction R02283.
5) N-Acetylornithine + Carbamoyl phosphate <=> N-Acetyl-L-citrulline. Reaction R07245.
6) N-Acetyl-L-citrulline <=> L-Citrulline. Reaction R09107.
7) L-Citrulline + L-Aspartate <=> N-(L-Arginino)succinate. Reaction R01954.
8) N-(L-Arginino)succinate <=> L-Arginine + Fumarate. N-(L-Arginino)succinate <=> Fumarate + L-Arginine (R01086, EC 4.3.2.1). Catalysed by argininosuccinate lyase: argH (AB1723_08250).

Lipoic acid biosynthesis, plants and bacteria, octanoyl-ACP => dihydrolipoyl-E2/H (module M00881, complete in this genome)
1) Octanoyl-[acp] <=> [Lipoyl-carrier protein E2]-N6-octanoyl-L-lysine. Octanoyl-[acp] + Lipoyl-carrier protein E2 <=> [Lipoyl-carrier protein E2]-N6-octanoyl-L-lysine + Acyl-carrier protein (R12427, EC 2.3.1.181). Catalysed by lipoyl(octanoyl) transferase: lipB (AB1723_11970).
2) [Lipoyl-carrier protein E2]-N6-octanoyl-L-lysine <=> Enzyme N6-(dihydrolipoyl)lysine. [Lipoyl-carrier protein E2]-N6-octanoyl-L-lysine + [Fe-S] cluster scaffold protein carrying a [4Fe-4S]2+ cluster + 2 S-Adenosyl-L-methionine + 2 Reduced [2Fe-2S] ferredoxin + 8 H+ <=> Enzyme N6-(dihydrolipoyl)lysine + [Fe-S] cluster scaffold protein + 2 Hydrogen sulfide + 4 Fe2+ + 2 L-Methionine + 2 5'-Deoxyadenosine + 2 Oxidized [2Fe-2S] ferredoxin (R12423, EC 2.8.1.8). Catalysed by lipoyl synthase: lipA (AB1723_11965).
3) From the substrate of step 1: Octanoyl-[acp] <=> [Glycine cleavage system H]-N6-octanoyl-L-lysine. Octanoyl-[acp] + Glycine cleavage system H <=> [Glycine cleavage system H]-N6-octanoyl-L-lysine + Acyl-carrier protein (R12428, EC 2.3.1.181). Catalysed by lipoyl(octanoyl) transferase: lipB.
4) [Glycine cleavage system H]-N6-octanoyl-L-lysine <=> Dihydrolipoylprotein. [Glycine cleavage system H]-N6-octanoyl-L-lysine + [Fe-S] cluster scaffold protein carrying a [4Fe-4S]2+ cluster + 2 S-Adenosyl-L-methionine + 2 Reduced [2Fe-2S] ferredoxin + 8 H+ <=> Dihydrolipoylprotein + [Fe-S] cluster scaffold protein + 2 Hydrogen sulfide + 4 Fe2+ + 2 L-Methionine + 2 5'-Deoxyadenosine + 2 Oxidized [2Fe-2S] ferredoxin (R12424, EC 2.8.1.8). Catalysed by lipoyl synthase: lipA.

Betaine biosynthesis, choline => betaine (module M00555, complete in this genome)
1) Choline <=> Betaine aldehyde. Choline + Acceptor <=> Betaine aldehyde + Reduced acceptor (R01025, EC 1.1.99.1). Catalysed by choline dehydrogenase: betA (AB1723_05045).
2) Betaine aldehyde <=> Betaine. Betaine aldehyde + NAD+ + H2O <=> Betaine + NADH + 2 H+ (R02565, EC 1.2.1.8). Catalysed by betaine-aldehyde dehydrogenase: betB (AB1723_05050). Alternatively: Betaine aldehyde + NADP+ + H2O <=> Betaine + NADPH + 2 H+ (R02566, EC 1.2.1.8). Catalysed by betaine-aldehyde dehydrogenase: betB.

Leucine biosynthesis, 2-oxoisovalerate => 2-oxoisocaproate (module M00432, complete in this genome)
1) 3-Methyl-2-oxobutanoic acid + Acetyl-CoA <=> alpha-Isopropylmalate. Reaction R01213.
2) alpha-Isopropylmalate => (2R,3S)-3-Isopropylmalate. alpha-Isopropylmalate <=> 2-Isopropylmaleate + H2O (R03968, EC 4.2.1.33). Catalysed by 3-isopropylmalate/(R)-2-methylmalate dehydratase large subunit: leuC (AB1723_11435); 3-isopropylmalate/(R)-2-methylmalate dehydratase small subunit: leuD (AB1723_11440). Then: (2R,3S)-3-Isopropylmalate <=> 2-Isopropylmaleate + H2O (R04001, EC 4.2.1.33). Catalysed by 3-isopropylmalate/(R)-2-methylmalate dehydratase large subunit: leuC; 3-isopropylmalate/(R)-2-methylmalate dehydratase small subunit: leuD.
3) (2R,3S)-3-Isopropylmalate <=> 4-Methyl-2-oxopentanoate. (2R,3S)-3-Isopropylmalate + NAD+ <=> (2S)-2-Isopropyl-3-oxosuccinate + NADH + H+ (R04426, EC 1.1.1.85). Catalysed by 3-isopropylmalate dehydrogenase: leuB (AB1723_11445). Then: 4-Methyl-2-oxopentanoate + CO2 <=> (2S)-2-Isopropyl-3-oxosuccinate (R01652). Non-enzymatic.

Phenylalanine biosynthesis, chorismate => phenylpyruvate => phenylalanine (module M00024, complete in this genome)
1) Chorismate <=> Prephenate (R01715, EC 5.4.99.5). Catalysed by chorismate mutase / prephenate dehydratase: pheA (AB1723_07410).
2) Prephenate <=> Phenylpyruvate. Prephenate <=> Phenylpyruvate + H2O + CO2 (R01373, EC 4.2.1.51). Catalysed by chorismate mutase / prephenate dehydratase: pheA.
3) Phenylpyruvate <=> L-Phenylalanine. Reaction R00694.

C10-C20 isoprenoid biosynthesis, bacteria (module M00364, complete in this genome)
1) Dimethylallyl diphosphate + Isopentenyl diphosphate <=> Geranyl diphosphate. Dimethylallyl diphosphate + Isopentenyl diphosphate <=> Diphosphate + Geranyl diphosphate (R01658, EC 2.5.1.1). Catalysed by farnesyl diphosphate synthase: AB1723_09120.
2) Geranyl diphosphate + Isopentenyl diphosphate <=> trans,trans-Farnesyl diphosphate. Geranyl diphosphate + Isopentenyl diphosphate <=> Diphosphate + trans,trans-Farnesyl diphosphate (R02003, EC 2.5.1.10). Catalysed by farnesyl diphosphate synthase: AB1723_09120.
3) trans,trans-Farnesyl diphosphate + Isopentenyl diphosphate <=> Geranylgeranyl diphosphate. Reaction R02061.

CMP-KDO biosynthesis, ribulose-5P => CMP-KDO (module M00063, complete in this genome)
1) D-Ribulose 5-phosphate <=> D-Arabinose 5-phosphate. Reaction R01530.
2) D-Arabinose 5-phosphate <=> 3-Deoxy-D-manno-octulosonate 8-phosphate. 3-Deoxy-D-manno-octulosonate 8-phosphate + Orthophosphate <=> Phosphoenolpyruvate + D-Arabinose 5-phosphate + H2O (R03254, EC 2.5.1.55). Catalysed by 2-dehydro-3-deoxyphosphooctonate aldolase (KDO 8-P synthase): kdsA (AB1723_03390).
3) 3-Deoxy-D-manno-octulosonate 8-phosphate <=> 3-Deoxy-D-manno-octulosonate. Reaction R03350.
4) 3-Deoxy-D-manno-octulosonate <=> CMP-3-deoxy-D-manno-octulosonate. CTP + 3-Deoxy-D-manno-octulosonate <=> Diphosphate + CMP-3-deoxy-D-manno-octulosonate (R03351, EC 2.7.7.38). Catalysed by 3-deoxy-manno-octulosonate cytidylyltransferase (CMP-KDO synthetase): kdsB (AB1723_03145).

Proline biosynthesis, glutamate => proline (module M00015, complete in this genome)
1) L-Glutamate <=> L-Glutamyl 5-phosphate. ATP + L-Glutamate <=> ADP + L-Glutamyl 5-phosphate (R00239, EC 2.7.2.11). Catalysed by glutamate 5-kinase: proB (AB1723_08240).
2) L-Glutamyl 5-phosphate <=> L-Glutamate 5-semialdehyde. Reaction R03313.
3) L-Glutamate 5-semialdehyde <=> (S)-1-Pyrroline-5-carboxylate. L-Glutamate 5-semialdehyde <=> (S)-1-Pyrroline-5-carboxylate + H2O (R03314). Non-enzymatic.
4) (S)-1-Pyrroline-5-carboxylate <=> L-Proline. L-Proline + NADP+ <=> (S)-1-Pyrroline-5-carboxylate + NADPH + H+ (R01251, EC 1.5.1.2). Catalysed by pyrroline-5-carboxylate reductase: proC (AB1723_00840).

Proline degradation, proline => glutamate (module M00970, complete in this genome)
1) L-Proline <=> (S)-1-Pyrroline-5-carboxylate. L-Proline + Quinone <=> (S)-1-Pyrroline-5-carboxylate + Hydroquinone (R01253, EC 1.5.5.2). Catalysed by RHH-type transcriptional regulator, proline utilization regulon repressor / proline dehydrogenase / delta 1-pyrroline-5-carboxylate dehydrogenase: putA (AB1723_17185).
2) (S)-1-Pyrroline-5-carboxylate <=> L-Glutamate 5-semialdehyde. L-Glutamate 5-semialdehyde <=> (S)-1-Pyrroline-5-carboxylate + H2O (R03314). Non-enzymatic.
3) L-Glutamate 5-semialdehyde <=> L-Glutamate. L-Glutamate 5-semialdehyde + NADP+ + H2O <=> L-Glutamate + NADPH + H+ (R13148, EC 1.2.1.88). Catalysed by RHH-type transcriptional regulator, proline utilization regulon repressor / proline dehydrogenase / delta 1-pyrroline-5-carboxylate dehydrogenase: putA.

Zeaxanthin biosynthesis, lycopene => beta-carotene => zeaxanthin (module M01045, complete in this genome)
1) Lycopene <=> gamma-Carotene (R05341, EC 5.5.1.19). Catalysed by lycopene beta-cyclase: crtY (AB1723_15355).
2) gamma-Carotene <=> beta-Carotene (R03824, EC 5.5.1.19). Catalysed by lycopene beta-cyclase: crtY.
3) beta-Carotene => beta-Cryptoxanthin. Reaction R07558.
4) beta-Cryptoxanthin => Zeaxanthin. Reaction R07559.

Tetrahydrofolate biosynthesis, GTP => THF (module M00126, partly present)
1) GTP <=> Formamidopyrimidine nucleoside triphosphate. Reaction R00428 (folE), as in step 1 of module M00988.
2) Formamidopyrimidine nucleoside triphosphate <=> 2,5-Diaminopyrimidine nucleoside triphosphate. Reaction R05046 (folE), as in step 2 of module M00988.
3) 2,5-Diaminopyrimidine nucleoside triphosphate <=> 2,5-Diamino-6-(5'-triphosphoryl-3',4'-trihydroxy-2'-oxopentyl)-amino-4-oxopyrimidine. Reaction R05048 (folE), as in step 3 of module M00988.
4) 2,5-Diamino-6-(5'-triphosphoryl-3',4'-trihydroxy-2'-oxopentyl)-amino-4-oxopyrimidine <=> 7,8-Dihydroneopterin 3'-triphosphate. Reaction R04639 (folE), as in step 4 of module M00988.
5) 7,8-Dihydroneopterin 3'-triphosphate <=> Dihydroneopterin phosphate. Reaction R04638.
6) Dihydroneopterin phosphate <=> 7,8-Dihydroneopterin. Reaction R04621.
